Pathway: Benzoate degradation - Variovorax sp. EBFNA2
KEGG pathway vae00362
Organism: Variovorax sp. EBFNA2 (Prokaryotes > Bacteria > Betaproteobacteria > Variovorax)
Derived from the reference map by orthology, which does not show that the pathway is active here.
Only part of this genome's gene assignments is listed here.
Class: Metabolism > Xenobiotics biodegradation and metabolism

Benzoate degradation, cyclohexanecarboxylic acid =>pimeloyl-CoA (module M00540, complete in this genome):
(1) Cyclohexane-1-carboxylate => Cyclohexane-1-carbonyl-CoA. Cyclohexane-1-carboxylate + CoA + ATP <=> Cyclohexane-1-carbonyl-CoA + AMP + Diphosphate (R05620, EC 6.2.1.-). Catalysed by cyclohexanecarboxylate-CoA ligase: aliA (RZE79_26680).
(2) Cyclohexane-1-carbonyl-CoA => Cyclohex-1-ene-1-carbonyl-CoA. Cyclohexane-1-carbonyl-CoA + Acceptor <=> Cyclohex-1-ene-1-carbonyl-CoA + Reduced acceptor (R05619, EC 1.3.-.-). Catalysed by cyclohexanecarboxyl-CoA dehydrogenase: aliB (RZE79_26685).
(3) Cyclohex-1-ene-1-carbonyl-CoA => 2-Hydroxycyclohexane-1-carbonyl-CoA. Cyclohex-1-ene-1-carbonyl-CoA + H2O <=> 2-Hydroxycyclohexane-1-carbonyl-CoA (R05600, EC 4.2.1.-). Catalysed by cyclohex-1-ene-1-carboxyl-CoA hydratase: RZE79_26670.
(4) 2-Hydroxycyclohexane-1-carbonyl-CoA => 2-Oxocyclohexane-1-carbonyl-CoA. 2-Hydroxycyclohexane-1-carbonyl-CoA + NAD+ <=> 2-Oxocyclohexane-1-carbonyl-CoA + NADH + H+ (R05582, EC 1.1.1.-). Catalysed by 2-hydroxycyclohexanecarboxyl-CoA dehydrogenase: RZE79_16110, badH (RZE79_26695).
(5) 2-Oxocyclohexane-1-carbonyl-CoA => Pimeloyl-CoA. 2-Oxocyclohexane-1-carbonyl-CoA + H2O <=> Pimeloyl-CoA (R05592, EC 3.1.2.-). Catalysed by 2-ketocyclohexanecarboxyl-CoA hydrolase: badI (RZE79_26690).

Further reactions:
* 2-Oxo-2,3-dihydrofuran-5-acetate => 3-Oxoadipate. 2-Oxo-2,3-dihydrofuran-5-acetate + H2O <=> 3-Oxoadipate (R02991, EC 3.1.1.24). Catalysed by 3-oxoadipate enol-lactonase: RZE79_11845.
* Catechol => 2-Hydroxymuconate semialdehyde. Catechol + Oxygen <=> 2-Hydroxymuconate semialdehyde (R00816, EC 1.13.11.2). Catalysed by catechol 2,3-dioxygenase: RZE79_18265.
* 2-Hydroxy-2,4-pentadienoate => 4-Hydroxy-2-oxopentanoate. 2-Hydroxy-2,4-pentadienoate + H2O <=> 4-Hydroxy-2-oxopentanoate (R02601, EC 4.2.1.80). Catalysed by 2-oxopent-4-enoate/cis-2-oxohex-4-enoate hydratase: dmpE (RZE79_18250).
* 4-Hydroxy-2-oxopentanoate => Acetaldehyde + Pyruvate. Acetaldehyde + Pyruvate <=> 4-Hydroxy-2-oxopentanoate (R00750, EC 4.1.3.39). Catalysed by 4-hydroxy-2-oxovalerate/4-hydroxy-2-oxohexanoate aldolase: dmpG (RZE79_18240).
* Acetaldehyde <=> Acetyl-CoA. Acetaldehyde + CoA + NAD+ <=> Acetyl-CoA + NADH + H+ (R00228, EC 1.2.1.10). Catalysed by acetaldehyde/propanal dehydrogenase: RZE79_18245.
* 2-Hydroxymuconate <=> gamma-Oxalocrotonate (R03966, EC 5.3.2.6). Catalysed by 4-oxalocrotonate tautomerase: RZE79_00505, RZE79_18230.
* gamma-Oxalocrotonate => 2-Hydroxy-2,4-pentadienoate. gamma-Oxalocrotonate <=> 2-Hydroxy-2,4-pentadienoate + CO2 (R02602, EC 4.1.1.77). Catalysed by 2-oxo-3-hexenedioate decarboxylase: dmpH (RZE79_18235).
* 3-Oxoadipate => 3-Oxoadipyl-CoA. Succinyl-CoA + 3-Oxoadipate <=> Succinate + 3-Oxoadipyl-CoA (R02990, EC 2.8.3.6). Catalysed by 3-oxoadipate CoA-transferase, alpha subunit: RZE79_25915; 3-oxoadipate CoA-transferase, beta subunit: RZE79_25910.
* 3-Oxoadipyl-CoA => Succinyl-CoA + Acetyl-CoA. Succinyl-CoA + Acetyl-CoA <=> CoA + 3-Oxoadipyl-CoA (R00829, EC 2.3.1.16, 2.3.1.174). Catalysed by acetyl-CoA acyltransferase: RZE79_03630; 3-oxoadipyl-CoA thiolase: pcaF (RZE79_25905).
* 3,4-Dihydroxybenzoate => 3-Carboxy-cis,cis-muconate. 3,4-Dihydroxybenzoate + Oxygen <=> 3-Carboxy-cis,cis-muconate (R01631, EC 1.13.11.3). Catalysed by protocatechuate 3,4-dioxygenase, alpha subunit: pcaG (RZE79_26130); protocatechuate 3,4-dioxygenase, beta subunit: pcaH (RZE79_26125).
* 3-Carboxy-cis,cis-muconate => 2-Carboxy-2,5-dihydro-5-oxofuran-2-acetate. 2-Carboxy-2,5-dihydro-5-oxofuran-2-acetate <=> 3-Carboxy-cis,cis-muconate (R03307, EC 5.5.1.2). Catalysed by 3-carboxy-cis,cis-muconate cycloisomerase: pcaB (RZE79_11830).
* 2-Carboxy-2,5-dihydro-5-oxofuran-2-acetate <=> 2-Oxo-2,3-dihydrofuran-5-acetate. 2-Carboxy-2,5-dihydro-5-oxofuran-2-acetate <=> 2-Oxo-2,3-dihydrofuran-5-acetate + CO2 (R03470, EC 4.1.1.44). Catalysed by 4-carboxymuconolactone decarboxylase: RZE79_31440.
* Parapyruvate => Pyruvate. Parapyruvate <=> 2 Pyruvate (R00008, EC 4.1.3.17). Catalysed by 4-hydroxy-4-methyl-2-oxoglutarate aldolase: RZE79_34115.
* 4-Hydroxybenzoate <=> 3,4-Dihydroxybenzoate. 4-Hydroxybenzoate + Oxygen + NADPH + H+ <=> 3,4-Dihydroxybenzoate + NADP+ + H2O (R01298, EC 1.14.13.2). Catalysed by p-hydroxybenzoate 3-monooxygenase: pobA (RZE79_17050).
* 4-Hydroxybenzoyl-CoA => 4-Hydroxybenzoate. 4-Hydroxybenzoyl-CoA + H2O <=> 4-Hydroxybenzoate + CoA (R01301, EC 3.1.2.23). Catalysed by 4-hydroxybenzoyl-CoA thioesterase: RZE79_23160.
* Benzoyl-CoA => 2,3-Epoxy-2,3-dihydrobenzoyl-CoA. Benzoyl-CoA + NADPH + H+ + Oxygen <=> 2,3-Epoxy-2,3-dihydrobenzoyl-CoA + NADP+ + H2O (R09555, EC 1.14.13.208). Catalysed by benzoyl-CoA 2,3-epoxidase subunit A: boxA (RZE79_00580); benzoyl-CoA 2,3-epoxidase subunit B: boxB (RZE79_00575).
* 2,3-Epoxy-2,3-dihydrobenzoyl-CoA => 3,4-Didehydroadipyl-CoA semialdehyde. 2,3-Epoxy-2,3-dihydrobenzoyl-CoA + 2 H2O <=> 3,4-Didehydroadipyl-CoA semialdehyde + Formate (R09556, EC 4.1.2.44). Catalysed by benzoyl-CoA-dihydrodiol lyase: boxC (RZE79_00570).
* 3-Hydroxypimeloyl-CoA => 3-Oxopimeloyl-CoA. 3-Hydroxypimeloyl-CoA + NAD+ <=> 3-Oxopimeloyl-CoA + NADH + H+ (R05305, EC 1.1.1.35). Catalysed by 3-hydroxyacyl-CoA dehydrogenase / enoyl-CoA hydratase / 3-hydroxybutyryl-CoA epimerase / enoyl-CoA isomerase: fadB (RZE79_26720).
* 3-Oxopimeloyl-CoA => Glutaryl-CoA. 3-Oxopimeloyl-CoA + CoA <=> Glutaryl-CoA + Acetyl-CoA (R05586, EC 2.3.1.16). Catalysed by acetyl-CoA acyltransferase: RZE79_03630.
* Crotonoyl-CoA => (S)-3-Hydroxybutanoyl-CoA. (S)-3-Hydroxybutanoyl-CoA <=> Crotonoyl-CoA + H2O (R03026, EC 4.2.1.17). Catalysed by enoyl-CoA hydratase: RZE79_26460; 3-hydroxyacyl-CoA dehydrogenase / enoyl-CoA hydratase / 3-hydroxybutyryl-CoA epimerase / enoyl-CoA isomerase: fadB.
* Acetoacetyl-CoA => Acetyl-CoA. 2 Acetyl-CoA <=> CoA + Acetoacetyl-CoA (R00238, EC 2.3.1.16, 2.3.1.9). Catalysed by acetyl-CoA C-acetyltransferase: RZE79_26740, RZE79_26795; acetyl-CoA acyltransferase: RZE79_03630.
* 4-Carboxy-4-hydroxy-2-oxoadipate <=> Oxaloacetate + Pyruvate (R00350, EC 4.1.3.17). Catalysed by 4-hydroxy-4-methyl-2-oxoglutarate aldolase: RZE79_34115.
* 3-Sulfocatechol => 2-Hydroxymuconate. 3-Sulfocatechol + Oxygen + H2O <=> 2-Hydroxymuconate + Sulfite (R07795, EC 1.13.11.2). Catalysed by catechol 2,3-dioxygenase: RZE79_18265.

Modules complete in this genome:
* Benzoate degradation, cyclohexanecarboxylic acid =>pimeloyl-CoA (M00540)
